EMBL GEMs Campylobacter curvus 525 92: Anaplerotic Reactions
Organism: Campylobacter curvus 525 92
5 reactions and 5 genes.
The model file names no subsystems; reactions are grouped by the subsystem or pathway that their identifiers have in BiGG, VMH, KEGG or MetaCyc, so a group may be only a fragment of its pathway.

reaction | equation | compartment | EC | gene rule | PMID
Malic enzyme (NAD) | L-Malate + NAD+ → CO2 + NADH + Pyruvate | cytosol | 1.1.1.39 | WP_011992715.1 | -
Malic enzyme (NADP) | L-Malate + NADP+ → CO2 + NADPH + Pyruvate | cytosol | 1.1.1.40 | WP_011992715.1 | -
Inorganic diphosphatase | H2O + Diphosphate → H+ + 2 Phosphate | cytosol | 3.6.1.1 | WP_009650911.1 or WP_011992654.1 or WP_041743461.1 | -
Inorganic triphosphatase | H2O + Inorganic triphosphate → H+ + Phosphate + Diphosphate | cytosol | 3.6.1.25 | WP_009650911.1 or WP_011992654.1 | -
Phosphoenolpyruvate carboxykinase | ATP + Oxaloacetate → ADP + CO2 + Phosphoenolpyruvate | cytosol | 4.1.1.49 | WP_011992012.1 | -